Nitrogen metabolism in Corynebacterium diphtheriae bv. mitis
Subsystem of 1806053.29 (emmamglass/Bacterial_Pathogens_GENRE_Database), a genome-scale metabolic model of Corynebacterium diphtheriae bv. mitis. It holds 8 reactions and 17 genes.
The model file names no subsystems; reactions are grouped by the subsystem or pathway that their identifiers have in BiGG, VMH, KEGG or MetaCyc, so a group may be only a fragment of its pathway.
The model names genes by KEGG entries, such as cdp:CD241_1261. These are probably homologs, not this organism's own genes.

- Carbamate + ATP <-> ADP + Carbamoylphosphate in the cytosol. ATP:carbamate phosphotransferase (EC 2.7.2.2), encoded by cdp:CD241_1261 or cdi:DIP1332 or haxi:HAALTHF_04080n.
- N2 + 16 H2O + 16 ATP + 8 Reducedferredoxin <-> H2 + 16 ADP + 16 Phosphate + 2 NH3 + 6 H+ + 8 Oxidizedferredoxin in the cytosol. reduced ferredoxin:dinitrogen oxidoreductase (ATP-hydrolysing) (EC 1.18.6.1), encoded by geo:Geob_2455 or ccl:Clocl_2292 or mtw:CQW49_08730.
- Ethylnitronate + O2 + H+ + FMNH2 <-> H2O + FMN + Acetaldehyde + Nitrite in the cytosol. ethylnitronate:oxygen 2-oxidoreductase (nitrite-forming) (EC 1.13.12.16), encoded by cdb:CDBH8_1365.
- A + H2O + Nitrite <-> AH2 + Nitrate in the cytosol. nitrite:acceptor oxidoreductase (EC 1.7.99.4), encoded by cdi:DIP0499 or cdd:CDCE8392_0451 or now:GBF35_37880 or cdi:DIP0497 or mtuc:J113_12080.
- 2 NO + AH2 <-> Nitrous oxide + H2O + A in the cytosol. Nitrous-Oxide:Ferricytochrome-C Oxidoreductase (EC 1.7.2.5), encoded by cdi:DIP2249.
- H+ + Nitrite + Cytochrome c2+ <-> NO + H2O + Cytochrome c3+ in the cytosol. Nitrite Reductase (No-Forming) (EC 1.7.2.1), encoded by prv:G7070_11215 or cdi:DIP1876 or brv:CFK39_03585.
- 2 H2O + NH3 + 6 Cytochrome c3+ <-> 7 H+ + Nitrite + 6 Cytochrome c2+ in the cytosol. ammonia:ferricytochrome-c oxidoreductase (EC 1.7.2.2), encoded by ebt:EBL_c30780.
- Oxidized azurin + H2O + NO <-> Reduced azurin + H+ + Nitrite in the cytosol. Nitric-Oxide:Oxidized Azurin Oxidoreductase (EC 1.7.2.1), encoded by prv:G7070_11215 or cdi:DIP1876 or brv:CFK39_03585.